One subsystem of Lactobacillus reuteri strain KLR2008 (Tjmoutinho/Lactobacillus), a genome-scale metabolic model of Limosilactobacillus reuteri: 8 reactions and 6 genes.
The model file names no subsystems; reactions are grouped by the subsystem or pathway that their identifiers have in BiGG, VMH, KEGG or MetaCyc, so a group may be only a fragment of its pathway.

1. D-ribulose 5-phosphate formate-lyase (L-3,4-dihydroxybutan-2-one 4-phosphate-forming), EC 4.1.99.12
   D-Ribulose5-phosphate → Formate + H+ + 3-4-dihydroxy-2-butanone4-phosphate  (cytosol)
   Genes: (1598_._305_._peg_._335 or 1598_._305_._peg_._882) and 1598_._305_._peg_._882

2. 5-amino-6-(D-ribitylamino)uracil butanedionetransferase, EC 2.5.1.78
   4--1-D-Ribitylamino-5-aminouracil + 3-4-dihydroxy-2-butanone4-phosphate ⇌ 2 H2O + Phosphate + H+ + 6-7-Dimethyl-8--1-D-ribityllumazine  (cytosol)
   Genes: 1598_._305_._peg_._881

3. 6,7-Dimethyl-8-(1-D-ribityl)lumazine:6,7-dimethyl-8-(1-D-ribityl)lumazine 2,3-butanediyltransferase, EC 2.5.1.9
   H+ + 2 6-7-Dimethyl-8--1-D-ribityllumazine → Riboflavin + 4--1-D-Ribitylamino-5-aminouracil  (cytosol)
   Genes: 1598_._305_._peg_._883

4. ATP:riboflavin 5'-phosphotransferase, EC 2.7.1.26
   ATP + Riboflavin ⇌ ADP + FMN + H+  (cytosol)
   Genes: 1598_._305_._peg_._839 and 1598_._305_._peg_._839

5. ATP:FMN adenylyltransferase, EC 2.7.7.2
   ATP + FMN → PPi + FAD  (cytosol)
   Genes: 1598_._305_._peg_._839 and 1598_._305_._peg_._839

6. GTP 7,8-8,9-dihydrolase (diphosphate-forming), EC 3.5.4.25
   3 H2O + GTP → PPi + Formate + 3 H+ + 2,5-Diamino-6-(5'-phosphoribosylamino)-4-pyrimidineone  (cytosol)
   Genes: 1598_._305_._peg_._882

7. 2,5-Diamino-6-hydroxy-4-(5-phosphoribosylamino)-pyrimidine 2-aminohydrolase, EC 3.5.4.26
   H2O + H+ + 2,5-Diamino-6-(5'-phosphoribosylamino)-4-pyrimidineone → NH3 + 5-Amino-6--5-phosphoribosylaminouracil  (cytosol)
   Genes: 1598_._305_._peg_._1837 and 1598_._305_._peg_._1837

8. 5-amino-6-(5-phosphoribitylamino)uracil:NADP+ 1'-oxidoreductase, EC 1.1.1.193
   NADP + 5-Amino-6--5-phosphoribitylaminouracil ⇌ NADPH + H+ + 5-Amino-6--5-phosphoribosylaminouracil  (cytosol)
   Genes: 1598_._305_._peg_._1837 or 1598_._305_._peg_._1837

Genes: 1598_._305_._peg_._335, 1598_._305_._peg_._882, 1598_._305_._peg_._839, 1598_._305_._peg_._881, 1598_._305_._peg_._883, 1598_._305_._peg_._1837

Subsystem: Riboflavin metabolism